Cardiolipin Biosynthesis CL(12:0/18:2(9Z,11Z)/19:0/22:0) (SMP0265646)

Organism: Mus musculus
Category: Metabolite Pathway / Metabolic

Description:
Cardiolipin (CL) is an important component of the inner mitochondrial membrane where it constitutes about 20% of the total lipid composition. It is essential for the optimal function of numerous enzymes that are involved in mitochondrial energy metabolism (Wikipedia). Cardiolipin biosynthesis occurs mainly in the mitochondria, but there also exists an alternative synthesis route for CDP-diacylglycerol that takes place in the endoplasmic reticulum. This second route may supplement this pathway. All membrane-localized enzymes are coloured dark green in the image. First, dihydroxyacetone phosphate (or glycerone phosphate) from glycolysis is used by the cytosolic enzyme glycerol-3-phosphate dehydrogenase [NAD(+)] to synthesize sn-glycerol 3-phosphate. Second, the mitochondrial outer membrane enzyme glycerol-3-phosphate acyltransferase esterifies an acyl-group to the sn-1 position of sn-glycerol 3-phosphate to form 1-acyl-sn-glycerol 3-phosphate (lysophosphatidic acid or LPA). Third, the enzyme 1-acyl-sn-glycerol-3-phosphate acyltransferase converts LPA into phosphatidic acid (PA or 1,2-diacyl-sn-glycerol 3-phosphate) by esterifying an acyl-group to the sn-2 position of the glycerol backbone. PA is then transferred to the inner mitochondrial membrane to continue cardiolipin synthesis. Fourth, magnesium-dependent phosphatidate cytidylyltransferase catalyzes the conversion of PA into CDP-diacylglycerol. Fifth, CDP-diacylglycerol--glycerol-3-phosphate 3-phosphatidyltransferase synthesizes phosphatidylglycerophosphate (PGP). Sixth, phosphatidylglycerophosphatase and protein-tyrosine phosphatase dephosphorylates PGP to form phosphatidylglycerol (PG). Last, cardiolipin synthase catalyzes the synthesis of cardiolipin by transferring a phosphatidyl group from a second CDP-diacylglycerol to PG. It requires a divalent metal cation cofactor.

References:
PMID 3027100, PMID 3755721, PMID 3015943, PMID 1721057, PMID 16682971, PMID 16141072